A KEGG organism pathway
Organism: Salmonella enterica subsp. enterica serovar Typhi CT18 (Prokaryotes > Bacteria > Enterobacteria > Salmonella)
Derived from the reference map by orthology, which does not show that the pathway is active here.

## Genes
- gapA (STY1825): glyceraldehyde 3-phosphate dehydrogenase A [K00134; EC 1.2.1.12]
- ssaG (STY1714): pathogenicity island protein [K03221]
- prgI (STY2994): pathogenicity 1 island effector protein [K03221]
- prgJ (STY2993): pathogenicity 1 island effector protein [K22487]

This pathway is Pathogenic Escherichia coli infection - Salmonella enterica subsp. enterica serovar Typhi CT18.
KEGG pathway sty05130
Class: Human Diseases > Infectious disease: bacterial

Enteropathogenic E. coli (EPEC) and enterohemorrhagic E. coli (EHEC) are closely related pathogenic strains of Escherichia coli. The hallmark of EPEC/EHEC infections is induction of attaching and effacing (A/E) lesions that damage intestinal epithelial cells. The capacity to form A/E lesions is encoded mainly by the locus of enterocyte effacement (LEE) pathogenicity island. Tir, Map, EspF, EspG are known LEE-encoded effector proteins secreted via the type III secretion system, which is also LEE-encoded, into the host cell. EPEC and EHEC Tir's link the extracellular bacterium to the cell cytoskeleton. Map and EspF are involved in mitochondrion membrane permeabilization. EspG interacts with tubulins and stimulates microtubule destabilization. LEE-encoded adhesin or intimin (Eae) is exported via the general secretory pathway to the periplasm, where it is inserted into the outer membrane. In addition to Tir, two potential host cell-carried intimin receptors, beta1 integrin (ITGB1) and nucleolin (NCL), have so far been identified. The distinguishing feature of EHEC is the elaboration of Shiga-like toxin (Stx). Stx cleaves ribosomal RNA, thereby disrupting protein synthesis and killing the intoxicated epithelial or endothelial cells.
